GCF_964250425.1 (pascalaldo/bigg_models_data): Purine and Pyrimidine Biosynthesis
Organism: an organism or community that the file does not name
22 reactions and 31 genes.
The model file names no subsystems; reactions are grouped by the subsystem or pathway that their identifiers have in BiGG, VMH, KEGG or MetaCyc, so a group may be only a fragment of its pathway.

1. Adenylosuccinate synthase, EC 6.3.4.4
   L-Aspartate + GTP + IMP => N6-(1,2-Dicarboxyethyl)-AMP + GDP + 2 H+ + Phosphate  (cytosol)
   Genes: CLOINNGCF_964250425_01535

2. Adenylsuccinate lyase, EC 4.3.2.2
   N6-(1,2-Dicarboxyethyl)-AMP <=> AMP + Fumarate  (cytosol)
   Genes: CLOINNGCF_964250425_01555

3. Adenylosuccinate lyase, EC 4.3.2.2
   (S)-2-[5-Amino-1-(5-phospho-D-ribosyl)imidazole-4-carboxamido]succinate <=> 5-Amino-1-(5-Phospho-D-ribosyl)imidazole-4-carboxamide + Fumarate  (cytosol)
   Genes: CLOINNGCF_964250425_01555

4. Phosphoribosylaminoimidazolecarboxamide formyltransferase, EC 2.1.2.3
   10-Formyltetrahydrofolate + 5-Amino-1-(5-Phospho-D-ribosyl)imidazole-4-carboxamide <=> 5-Formamido-1-(5-phospho-D-ribosyl)imidazole-4-carboxamide + 5,6,7,8-Tetrahydrofolate  (cytosol)
   Genes: CLOINNGCF_964250425_08675

5. IMP cyclohydrolase, EC 2.1.2.3, 3.5.4.10
   H2O + IMP <=> 5-Formamido-1-(5-phospho-D-ribosyl)imidazole-4-carboxamide  (cytosol)
   Genes: CLOINNGCF_964250425_08675

6. Phosphoribosylglycinamide formyltransferase, EC 2.1.2.2
   10-Formyltetrahydrofolate + N1-(5-Phospho-D-ribosyl)glycinamide <=> N2-Formyl-N1-(5-phospho-D-ribosyl)glycinamide + H+ + 5,6,7,8-Tetrahydrofolate  (cytosol)
   Genes: CLOINNGCF_964250425_08670

7. Phosphoribosylformylglycinamidine synthase, EC 6.3.5.3
   ATP + N2-Formyl-N1-(5-phospho-D-ribosyl)glycinamide + L-Glutamine + H2O => ADP + 2-(Formamido)-N1-(5-phospho-D-ribosyl)acetamidine + L-Glutamate + 2 H+ + Phosphate  (cytosol)
   Genes: CLOINNGCF_964250425_08650

8. Aspartate carbamoyltransferase, EC 2.1.3.2
   L-Aspartate + Carbamoyl phosphate => N-Carbamoyl-L-aspartate + H+ + Phosphate  (cytosol)
   Genes: CLOINNGCF_964250425_11350 or CLOINNGCF_964250425_21245

9. Dihydroorotase, EC 3.5.2.3
   (S)-Dihydroorotate + H2O <=> N-Carbamoyl-L-aspartate + H+  (cytosol)
   Genes: CLOINNGCF_964250425_11345 or CLOINNGCF_964250425_17965 or CLOINNGCF_964250425_21245

10. CTP synthase (glutamine), EC 6.3.4.2
   ATP + L-Glutamine + H2O + UTP => ADP + CTP + L-Glutamate + 2 H+ + Phosphate  (cytosol)
   Genes: CLOINNGCF_964250425_01550

11. Dihydroorotic acid (menaquinone-8)
   (S)-Dihydroorotate + Menaquinone 8 => Menaquinol 8 + Orotate  (cytosol)
   Genes: CLOINNGCF_964250425_06260

12. Orotate phosphoribosyltransferase, EC 2.4.2.10
   Orotidine 5'-phosphate + Diphosphate <=> Orotate + 5-Phospho-alpha-D-ribose 1-diphosphate  (cytosol)
   Genes: CLOINNGCF_964250425_11315

13. Glutamine phosphoribosyldiphosphate amidotransferase, EC 2.4.2.14
   L-Glutamine + H2O + 5-Phospho-alpha-D-ribose 1-diphosphate => L-Glutamate + Diphosphate + 5-Phospho-beta-D-ribosylamine  (cytosol)
   Genes: CLOINNGCF_964250425_00625 or CLOINNGCF_964250425_02075

14. Phosphoribosylglycinamide synthase, EC 6.3.4.13
   ATP + Glycine + 5-Phospho-beta-D-ribosylamine <=> ADP + N1-(5-Phospho-D-ribosyl)glycinamide + H+ + Phosphate  (cytosol)
   Genes: CLOINNGCF_964250425_06730 or CLOINNGCF_964250425_20685

15. GAR transformylase-T, EC 2.1.2.-
   ATP + Formate + N1-(5-Phospho-D-ribosyl)glycinamide => ADP + N2-Formyl-N1-(5-phospho-D-ribosyl)glycinamide + H+ + Phosphate  (cytosol)
   Genes: CLOINNGCF_964250425_21245

16. Dihydoorotic acid dehydrogenase  irreversible, EC 1.3.99.11
   (S)-Dihydroorotate + O2 => Hydrogen peroxide + Orotate  (cytosol)
   Genes: CLOINNGCF_964250425_11325 and CLOINNGCF_964250425_11330

17. IMP dehydrogenase, EC 1.1.1.205
   H2O + IMP + NAD+ => H+ + NADH + Xanthosine 5'-phosphate  (cytosol)
   Genes: CLOINNGCF_964250425_14140 or CLOINNGCF_964250425_17020

18. GMP synthase, EC 6.3.5.2
   ATP + L-Glutamine + H2O + Xanthosine 5'-phosphate => AMP + L-Glutamate + GMP + 2 H+ + Diphosphate  (cytosol)
   Genes: CLOINNGCF_964250425_02155 or CLOINNGCF_964250425_13955

19. Guanylate kinase  GMPdATP, EC 2.7.4.8
   DATP + GMP <=> DADP + GDP  (cytosol)
   Genes: CLOINNGCF_964250425_09300

20. Orotidine-5'-phosphate decarboxylase, EC 4.1.1.23
   H+ + Orotidine 5'-phosphate => CO2 + UMP  (cytosol)
   Genes: CLOINNGCF_964250425_11320

21. Phosphoribosylaminoimidazolesuccinocarboxamide synthase, EC 6.3.2.6
   5-amino-1-(5-phospho-D-ribosyl)imidazole-4-carboxylate + L-Aspartate + ATP => (S)-2-[5-Amino-1-(5-phospho-D-ribosyl)imidazole-4-carboxamido]succinate + ADP + H+ + Phosphate  (cytosol)
   Genes: CLOINNGCF_964250425_01560

22. YUMP synthetase
   Alpha-D-Ribose 5-phosphate + Uracil <=> H2O + Pseudouridine 5 phosphate  (cytosol)
   Genes: CLOINNGCF_964250425_01435 or CLOINNGCF_964250425_03845 or (CLOINNGCF_964250425_01435 and CLOINNGCF_964250425_12940) or (CLOINNGCF_964250425_00205 and CLOINNGCF_964250425_01205 and CLOINNGCF_964250425_15100)